SRR9275203.asm1 (Gibbons-Lab/2021_microbiome_course_data): Reactions with no subsystem
Organism: an organism or community that the file does not name
41 reactions and 26 genes.

1. Aryl alcohol dehydrogenase (AALDH)
   NADH + Phenylacetaldehyde <=> NAD+ + Phenylethyl alcohol  (cytosol)
   Genes: k141_30_81

2. Phosphomethylpyrimidine synthase (AHMMPS2)
   5-amino-1-(5-phospho-D-ribosyl)imidazole + S-Adenosyl-L-methionine => 4-Amino-2-methyl-5-phosphomethylpyrimidine + Carbon monoxide + 5'-Deoxyadenosine + Formate + H+ + L-Methionine  (cytosol)
   Genes: k141_48_50

3. 4-amino-5-hydroxymethyl-2-methylpyrimidine 5-phosphotransferase (ATP) (AHMMPDPT)
   4-Amino-2-methyl-5-phosphomethylpyrimidine + ATP => 2-Methyl-4-amino-5-hydroxymethylpyrimidine diphosphate + ADP + H+  (cytosol)

4. Biomass reaction (Growth)
   0.000223 10-Formyltetrahydrofolate + 0.513689 L-Alanine + 0.000223 S-Adenosyl-L-methionine + 0.295792 L-Arginine + 0.241055 L-Asparagine + 0.241055 L-Aspartate + 54.1248 ATP + 0.005205 Calcium + 0.005205 Chloride + 0.000576 CoA + 0.0001 Co2+ + 0.133508 CTP + 0.000709 Copper + 0.09158 L-Cysteine + 0.026166 DATP + 0.027017 DCTP + 0.027017 DGTP + 0.026166 DTTP + 0.000223 FAD + 0.006715 Fe2+ + 0.007808 Iron (Fe3+) + 0.26316 L-Glutamine + 0.26316 L-Glutamate + 0.612638 Glycine + 0.215096 GTP + 48.6015 H2O + 0.094738 L-Histidine + 0.290529 L-Isoleucine + 0.195193 Potassium + 0.450531 L-Leucine + 0.343161 L-Lysine + 0.153686 L-Methionine + 0.008675 Magnesium + 0.000223 5,10-Methylenetetrahydrofolate + 0.000691 Manganese + 0.0001 Menaquinol 8 + 0.001831 NAD+ + 0.000447 NADP+ + 0.185265 L-Phenylalanine + 0.221055 L-Proline + 0.000223 Pyridoxal 5'-phosphate + 0.000223 Riboflavin C17H20N4O6 + 0.215792 L-Serine + 0.004338 Sulfate + 0.000223 5,6,7,8-Tetrahydrofolate + 0.000223 Thiamine diphosphate + 0.253687 L-Threonine + 0.056843 L-Tryptophan + 0.137896 L-Tyrosine + 0.1 Undecaprenyl-diphospho-N-acetylmuramoyl-(N-acetylglucosamine)-L-ala-D-glu-meso-2,6-diaminopimeloyl-D-ala-D-ala + 0.144104 UTP + 0.423162 L-Valine + 0.000341 Zinc => 53.95 ADP + 53.95 H+ + 53.9457 Phosphate + 0.773903 Diphosphate  (cytosol)

5. Phosphoribosylaminoimidazole carboxylase (AIRCra)
   5-amino-1-(5-phospho-D-ribosyl)imidazole + ATP + CO2 + H2O => 5-Carboxyamino-1-(5-phospho-D-ribosyl)imidazole + ADP + 2 H+ + Phosphate  (cytosol)
   Genes: k141_38_155

6. Phosphoribosylaminoimidazole carboxymutase (AIRCrb)
   5-Carboxyamino-1-(5-phospho-D-ribosyl)imidazole => 5-amino-1-(5-phospho-D-ribosyl)imidazole-4-carboxylate  (cytosol)
   Genes: k141_38_156

7. Anthranilate synthase (NH3) (ANSN)
   Chorismate + Ammonia => Anthranilate + H2O + Pyruvate  (cytosol)
   Genes: k141_48_23 and k141_74_46

8. Pyruvate acetaldehydetransferase (decarboxylating) (ACLSa_1)
   2 H+ + Pyruvate + Thiamine diphosphate => 2-(alpha-Hydroxyethyl)thiamine diphosphate + CO2  (cytosol)
   Genes: k141_70_12 and k141_70_13

9. 2-aceto-2-hydroxybutanoate synthase (ACHBS2)
   2-(alpha-Hydroxyethyl)thiamine diphosphate + 2-Oxobutanoate => (S)-2-Aceto-2-hydroxybutanoate + H+ + Thiamine diphosphate  (cytosol)
   Genes: k141_70_12 and k141_70_13

10. PDC
   2-(alpha-Hydroxyethyl)thiamine diphosphate <=> Acetaldehyde + Thiamine diphosphate  (cytosol)

11. Acetolactate synthase (ACLSb_1)
   2-(alpha-Hydroxyethyl)thiamine diphosphate + Pyruvate => (S)-2-Acetolactate + H+ + Thiamine diphosphate  (cytosol)
   Genes: k141_70_12 and k141_70_13

12. L-asparaginase (ASNN_1)
   L-Asparagine + H2O => L-Aspartate + H+ + Ammonia  (cytosol)
   Genes: k141_31_1

13. CTP synthase (NH3) (CTPS1_2)
   ATP + Ammonia + UTP => ADP + CTP + H+ + Phosphate  (cytosol)
   Genes: k141_48_111

14. Cysteine lyase (nadph) (CYSLY3)
   L-Cysteine + H+ + NADPH => L-Alanine + Hydrogen sulfide + NADP+  (cytosol)
   Genes: k141_48_107

15. Diaminohydroxyphosphoribosylaminopyrimidine deaminase (DHPPDA_2)
   2 5 Diamino 6 hydroxy 4 5 phosphoribosylamino pyrimidine + H2O => 5-Amino-6-(5'-phosphoribosylamino)uracil + Ammonia  (cytosol)
   Genes: k141_38_257

16. FGFT
   N2-Formyl-N1-(5-phospho-D-ribosyl)glycinamide + 2 H+ + 5,6,7,8-Tetrahydrofolate => N1-(5-Phospho-D-ribosyl)glycinamide + H2O + 5,10-Methenyltetrahydrofolate  (cytosol)
   Genes: k141_38_145

17. Glutamine synthetase (GLNS_1)
   ATP + L-Glutamate + Ammonia => ADP + L-Glutamine + Phosphate  (cytosol)
   Genes: k141_21_16

18. Glutamyl tRNA synthetase (GLUTRS_2)
   ATP + L-Glutamate + TRNA (Glu) => AMP + L-Glutamyl-tRNA(Glu) + Diphosphate  (cytosol)
   Genes: k141_70_57

19. Glycine oxidase (GOX)
   Glycine + H2O + O2 => Glyoxylate + Hydrogen peroxide + H+ + Ammonia  (cytosol)
   Genes: k141_74_105

20. Carboxylic acid dissociation (H2CO3D2)
   H+ + Bicarbonate <=> Carbonic acid  (cytosol)
   Genes: none (spontaneous)

21. Histidinol dehydrogenase (HISTDa_1)
   L-Histidinol + NAD+ => 2 H+ + L-Histidinal + NADH  (cytosol)
   Genes: k141_52_175

22. Histidinal dehydrogenase (HISTDb_1)
   H2O + L-Histidinal + NAD+ => H+ + L-Histidine + NADH  (cytosol)
   Genes: k141_52_175

23. Hydroxymethylbilane synthase (HMBS_1)
   H2O + 4 Porphobilinogen => 4 H+ + Hydroxymethylbilane + 4 Ammonia  (cytosol)

24. 2C-methyl-D-erythritol 2,4 cyclodiphosphate dehydratase (FRDX) (MECDPDH3_syn)
   2-C-methyl-D-erythritol 2,4-cyclodiphosphate + 2 Reduced ferredoxin + H+ => 2 Oxidized ferredoxin + 1-hydroxy-2-methyl-2-(E)-butenyl 4-diphosphate + H2O  (cytosol)
   Genes: k141_52_230

25. Metb1 (rev) (METB2)
   O Acetyl L homoserine + L-Cysteine <=> Acetate + L-Cystathionine + H+  (cytosol)
   Genes: k141_38_165

26. Phosphonate hydrogenase (periplasm) (PPTHpp)
   H2O + Phosphonate => Hydrogen + Phosphate  (periplasm)
   Genes: k141_26_36

27. Prenyl transferase (PREN)
   Farnesyl diphosphate + 4 Isopentenyl diphosphate => All-trans-Heptaprenyl diphosphate + 4 Diphosphate  (cytosol)
   Genes: k141_52_52

28. L-threonine deaminase (THRD_L_1)
   L-Threonine => 2-Oxobutanoate + H+ + Ammonia  (cytosol)
   Genes: k141_66_53

29. Tryptophan synthase (TRPS3_1)
   C'-(3-Indolyl)-glycerol 3-phosphate => Glyceraldehyde 3-phosphate + Indole  (cytosol)
   Genes: k141_48_21 and k141_48_22

30. Tryptophan synthase (TRPS2_1)
   Indole + L-Serine <=> H2O + L-Tryptophan  (cytosol)
   Genes: k141_48_21 and k141_48_22

31. Aromatic amino acid aminotransferase phenylalanine (araphe3)
   Indolepyruvate + L-Phenylalanine <=> Phenylpyruvate + L-Tryptophan  (cytosol)
   Genes: k141_30_13

32. Aromatic amino acid aminotransferase phenylalanine (araphe1)
   4-Methyl-2-oxopentanoate + L-Phenylalanine <=> L-Leucine + Phenylpyruvate  (cytosol)
   Genes: k141_30_13

33. Aromatic amino acid aminotransferase tryptophan (aratry1)
   4-Methyl-2-oxopentanoate + L-Tryptophan <=> Indolepyruvate + L-Leucine  (cytosol)
   Genes: k141_30_13

34. Aromatic amino acid aminotransferase tryptophan (aratry2)
   (S)-3-Methyl-2-oxopentanoate + L-Tryptophan <=> L-Isoleucine + Indolepyruvate  (cytosol)
   Genes: k141_30_13

35. Aromatic amino acid aminotransferase phenylalanine (araphe2)
   (S)-3-Methyl-2-oxopentanoate + L-Phenylalanine <=> L-Isoleucine + Phenylpyruvate  (cytosol)
   Genes: k141_30_13

36. Aromatic amino acid aminotransferase tyrosine (aratyr2)
   (S)-3-Methyl-2-oxopentanoate + L-Tyrosine <=> 3-(4-Hydroxyphenyl)pyruvate + L-Isoleucine  (cytosol)
   Genes: k141_30_13

37. Aromatic amino acid aminotransferase tyrosine (aratyr1)
   4-Methyl-2-oxopentanoate + L-Tyrosine <=> 3-(4-Hydroxyphenyl)pyruvate + L-Leucine  (cytosol)
   Genes: k141_30_13

38. Aromatic amino acid aminotransferase tyrosine (aratyr3)
   Phenylpyruvate + L-Tyrosine <=> 3-(4-Hydroxyphenyl)pyruvate + L-Phenylalanine  (cytosol)
   Genes: k141_30_13

39. Aromatic amino acid aminotransferase tyrosine (aratyr4)
   Indolepyruvate + L-Tyrosine <=> 3-(4-Hydroxyphenyl)pyruvate + L-Tryptophan  (cytosol)
   Genes: k141_30_13

40. L-phenylalanine oxidoreductase (decarboxylating) (PHEOR)
   O2 + L-Phenylalanine => CO2 + H2O + 2 Phenylacetamide  (cytosol)

41. Amidase (AMID2_1)
   H2O + 2 Phenylacetamide => H+ + Ammonia + Phenylacetic acid  (cytosol)
   Genes: k141_37_43

Genes: k141_30_81, k141_70_12, k141_70_13, k141_48_50, k141_38_155, k141_38_156, k141_37_43, k141_48_23, k141_74_46, k141_31_1, k141_48_111, k141_48_107, k141_38_257, k141_38_145, k141_21_16, k141_70_57, k141_74_105, k141_52_175, k141_52_230, k141_38_165, k141_26_36, k141_52_52, k141_66_53, k141_48_21, k141_48_22, k141_30_13